One subsystem of Model Exported from COBRA Toolbox (yms-xjtu/gsmmv1), a genome-scale metabolic model of an organism or community that the file does not name: 4 reactions and 4 genes.

- Phosphate + Acetyl-CoA <-> CoA + Acetylphosphate in the cytosol. acetyl-CoA:phosphate acetyltransferase (EC 2.3.1.8), encoded by TX73_RS23725.
- ATP + Acetate <-> ADP + Acetylphosphate in the cytosol. ATP:acetate phosphotransferase (EC 2.7.2.1), encoded by TX73_RS23720.
- H2O + 2 Cytochrome c3+ + Taurine <-> NH3 + 2 H+ + 2 Cytochrome c2+ + Sulfoacetaldehyde in the cytosol. Taurine:ferricytochrome-c oxidoreductase (deaminating) (EC 1.4.2.-), encoded by TX73_RS00580 and TX73_RS00585.
- H2O + NAD + Sulfoacetaldehyde <-> NADH + 2 H+ + Sulfoacetate in the cytosol. sulfoacetaldehyde:NAD+ oxidoreductase (EC 1.2.1.73), no gene assigned.

Subsystem: Taurine and hypotaurine metabolism